Gordonibacter_pamelaeae_7_10_1_bT_DSM_19378 (opencobra/cobratoolbox): Nitrogen metabolism
Organism: Gordonibacter pamelaeae
3 reactions.

reaction | equation | compartment | EC | gene rule | PMID
CBMTHL2: carbamate hydro-lyase | 2 H+ + Carbamate ⇌ CO2 + Ammonium | cytosol | - | - | -
NO3rPmq: Respiratory nitrate reductase, periplasmic (Menaquinol) | Menaquinol 8 [cytosol] + Nitrate [extracellular space] → Menaquinone 8 [cytosol] + H2O [extracellular space] + Nitrite [extracellular space] | several | - | - | -
NO2rPmq: Ammonia-forming cytochrome c nitrite reductase, periplasmic (Menaquinol) | 2 H+ [extracellular space] + 3 Menaquinol 8 [cytosol] + Nitrite [extracellular space] → 3 Menaquinone 8 [cytosol] + 2 H2O [extracellular space] + Ammonium [extracellular space] | several | - | - | -